Cardiolipin Biosynthesis CL(18:3(9Z,12Z,15Z)/18:3(9Z,12Z,15Z)/20:0/22:1(13Z)) (SMP0099847, PW100870)

Organism: Drosophila melanogaster
Category: Metabolic

Summary:
Cardiolipin (CL) is an important component of the inner mitochondrial membrane where it constitutes about 20% of the total lipid composition. It is essential for the optimal function of numerous enzymes that are involved in mitochondrial energy metabolism (Wikipedia). Cardiolipin biosynthesis occurs mainly in the mitochondria, but there also exists an alternative synthesis route for CDP-diacylglycerol that takes place in the endoplasmic reticulum. This second route may supplement this pathway. All membrane-localized enzymes are coloured dark green in the image. First, dihydroxyacetone phosphate (or glycerone phosphate) from glycolysis is used by the cytosolic enzyme glycerol-3-phosphate dehydrogenase [NAD(+)] to synthesize sn-glycerol 3-phosphate. Second, the mitochondrial outer membrane enzyme glycerol-3-phosphate acyltransferase esterifies an acyl-group to the sn-1 position of sn-glycerol 3-phosphate to form 1-acyl-sn-glycerol 3-phosphate (lysophosphatidic acid or LPA). Third, the enzyme 1-acyl-sn-glycerol-3-phosphate acyltransferase converts LPA into phosphatidic acid (PA or 1,2-diacyl-sn-glycerol 3-phosphate) by esterifying an acyl-group to the sn-2 position of the glycerol backbone. PA is then transferred to the inner mitochondrial membrane to continue cardiolipin synthesis. Fourth, magnesium-dependent phosphatidate cytidylyltransferase catalyzes the conversion of PA into CDP-diacylglycerol. Fifth, CDP-diacylglycerol--glycerol-3-phosphate 3-phosphatidyltransferase synthesizes phosphatidylglycerophosphate (PGP). Sixth, phosphatidylglycerophosphatase and protein-tyrosine phosphatase dephosphorylates PGP to form phosphatidylglycerol (PG). Last, cardiolipin synthase catalyzes the synthesis of cardiolipin by transferring a phosphatidyl group from a second CDP-diacylglycerol to PG. It requires a divalent metal cation cofactor.

Reactions:
1. NADH + Dihydroxyacetone phosphate + Hydrogen Ion => NAD + Glycerol 3-phosphate; catalysed by Glycerol-3-phosphate dehydrogenase [NAD(+)], cytoplasmic (Gpdh)
2. alpha-Linolenoyl-CoA + Glycerol 3-phosphate => Coenzyme A + LPA(18:3(9Z,12Z,15Z)/0:0); catalysed by BcDNA.GH07066 (mino)
3. alpha-Linolenoyl-CoA + LPA(18:3(9Z,12Z,15Z)/0:0) => Coenzyme A + PA(18:3(9Z,12Z,15Z)/18:3(9Z,12Z,15Z)); catalysed by 1-acyl-sn-glycerol-3-phosphate acyltransferase (Agpat1)
4. Transport: PA(18:3(9Z,12Z,15Z)/18:3(9Z,12Z,15Z)) [Mitochondrial Outer Membrane] => PA(18:3(9Z,12Z,15Z)/18:3(9Z,12Z,15Z)) [Mitochondrial Inner Membrane]
5. Cytidine triphosphate + PA(18:3(9Z,12Z,15Z)/18:3(9Z,12Z,15Z)) => CDP-DG(18:3(9Z,12Z,15Z)/18:3(9Z,12Z,15Z)) + Pyrophosphate; catalysed by Phosphatidate cytidylyltransferase (CdsA-RA); EC 2.7.7.41
6. CDP-DG(18:3(9Z,12Z,15Z)/18:3(9Z,12Z,15Z)) + Glycerol 3-phosphate => Cytidine monophosphate + PGP(18:3(9Z,12Z,15Z)/18:3(9Z,12Z,15Z)); catalysed by CDP-diacylglycerol--glycerol-3-phosphate 3-phosphatidyltransferase (PL D); EC 2.7.8.5
7. Water + PGP(18:3(9Z,12Z,15Z)/18:3(9Z,12Z,15Z)) => PG(18:3(9Z,12Z,15Z)/18:3(9Z,12Z,15Z)) + Phosphate; catalysed by Phosphatidylglycerophosphatase and protein-tyrosine phosphatase 1 (PTPMT1)
8. CDP-DG(20:0/22:1(13Z)) + PG(18:3(9Z,12Z,15Z)/18:3(9Z,12Z,15Z)) => Cytidine monophosphate + CL(18:3(9Z,12Z,15Z)/18:3(9Z,12Z,15Z)/20:0/22:1(13Z)); catalysed by Probable cardiolipin synthase (CMP-forming) (CLS)

Linked pathways:
Glycolysis via Dihydroxyacetone phosphate

Proteins:
Phosphatidate cytidylyltransferase (CdsA-RA, B6IDT4); BcDNA.GH07066 (mino, Q9Y137); 1-acyl-sn-glycerol-3-phosphate acyltransferase (Agpat1, Q9VYJ4); Glycerol-3-phosphate dehydrogenase [NAD(+)], cytoplasmic (Gpdh, Q9VML0); CDP-diacylglycerol--glycerol-3-phosphate 3-phosphatidyltransferase (PL D, Q9VE36); Phosphatidylglycerophosphatase and protein-tyrosine phosphatase 1 (PTPMT1, Q9VCI6); Probable cardiolipin synthase (CMP-forming) (CLS, Q9VBN4)

Metabolites:
CDP-DG(18:3(9Z,12Z,15Z)/18:3(9Z,12Z,15Z)); CDP-DG(20:0/22:1(13Z)); CL(18:3(9Z,12Z,15Z)/18:3(9Z,12Z,15Z)/20:0/22:1(13Z)); Coenzyme A; Cytidine monophosphate; Cytidine triphosphate; Dihydroxyacetone phosphate; Glycerol 3-phosphate; Hydrogen Ion; LPA(18:3(9Z,12Z,15Z)/0:0); NAD; NADH; PA(18:3(9Z,12Z,15Z)/18:3(9Z,12Z,15Z)); PG(18:3(9Z,12Z,15Z)/18:3(9Z,12Z,15Z)); PGP(18:3(9Z,12Z,15Z)/18:3(9Z,12Z,15Z)); Phosphate; Pyrophosphate; Water; alpha-Linolenoyl-CoA